Citrate cycle (TCA cycle) in Bacteroidales bacterium H10 (metagenomic species pangenome msp_0517)
Subsystem of Gut microbiome atlas model msp_0517, a genome-scale metabolic model of Bacteroidales bacterium H10 (metagenomic species pangenome msp_0517). It holds 9 reactions.
The model file names no subsystems; reactions are grouped by the subsystem or pathway that their identifiers have in BiGG, VMH, KEGG or MetaCyc, so a group may be only a fragment of its pathway.

1. Oxalosuccinate:NADP+ oxidoreductase (decarboxylating), EC 1.1.1.42
   H+ + Oxalosuccinate => CO2 + 2-Oxoglutarate  (cytosol)

2. 2-oxoglutarate:ferredoxin oxidoreductase (decarboxylating), EC 1.2.7.3
   CoA + 2-Oxoglutarate + 2 Oxidizedferredoxin => CO2 + 2 H+ + Succinyl-CoA + 2 Reducedferredoxin  (cytosol)

3. (S)-malate:NAD+ oxidoreductase, EC 1.1.1.37
   NAD + L-Malate <=> NADH + Oxaloacetate + H+  (cytosol)

4. Pyruvate:carbon-dioxide ligase (ADP-forming), EC 6.4.1.1
   ATP + Pyruvate + H2CO3 <=> ADP + Phosphate + Oxaloacetate + H+  (cytosol)

5. (S)-Malate hydro-lyase, EC 4.2.1.2
   L-Malate <=> H2O + Fumarate  (cytosol)

6. Succinate:ubiquinone oxidoreductase, EC 1.3.5.1
   Succinate + Q <=> Fumarate + QH2  (cytosol)

7. citrate hydro-lyase, EC 4.2.1.3, 4.2.1.4
   Citrate <=> H2O + cis-Aconitate  (cytosol)

8. isocitrate hydro-lyase, EC 4.2.1.3
   Isocitrate <=> H2O + cis-Aconitate  (cytosol)

9. Isocitrate:NADP+ oxidoreductase (decarboxylating), EC 1.1.1.42
   NADPH + H+ + Oxalosuccinate => NADP + Isocitrate  (cytosol)